# Fatty acid biosynthesis - Citrobacter sp. Y3
KEGG pathway ciy00061
Organism: Citrobacter sp. Y3 (Prokaryotes > Bacteria > Enterobacteria > Citrobacter)
Genes are placed on KEGG's reference pathway by orthology. The organism may not use every step.
Only part of this genome's gene assignments is listed here.
Class: Metabolism > Lipid metabolism

Fatty acid biosynthesis, elongation (module M00083, complete in this genome):
1) Acetyl-[acyl-carrier protein] + Malonyl-[acyl-carrier protein] => Acetoacetyl-[acp]. Acetyl-[acyl-carrier protein] + Malonyl-[acyl-carrier protein] <=> Acetoacetyl-[acp] + CO2 + Acyl-carrier protein (R04355, EC 2.3.1.179). Catalysed by 3-oxoacyl-[acyl-carrier-protein] synthase II: HAP28_22675.
2) Acetoacetyl-[acp] <=> (3R)-3-Hydroxybutanoyl-[acyl-carrier protein]. (3R)-3-Hydroxybutanoyl-[acyl-carrier protein] + NADP+ <=> Acetoacetyl-[acp] + NADPH + H+ (R04533, EC 1.1.1.100). Catalysed by 3-oxoacyl-[acyl-carrier protein] reductase: fabG (HAP28_01500), HAP28_22660.
3) (3R)-3-Hydroxybutanoyl-[acyl-carrier protein] <=> But-2-enoyl-[acyl-carrier protein]. (3R)-3-Hydroxybutanoyl-[acyl-carrier protein] <=> But-2-enoyl-[acyl-carrier protein] + H2O (R04428, EC 4.2.1.59). Catalysed by 3-hydroxyacyl-[acyl-carrier protein] dehydratase / trans-2-decenoyl-[acyl-carrier protein] isomerase: fabA (HAP28_09400); 3-hydroxyacyl-[acyl-carrier-protein] dehydratase: fabZ (HAP28_05865).
4) But-2-enoyl-[acyl-carrier protein] <=> Butyryl-[acp]. Butyryl-[acp] + NAD+ <=> But-2-enoyl-[acyl-carrier protein] + NADH + H+ (R04429, EC 1.3.1.9). Catalysed by enoyl-[acyl-carrier protein] reductase I: fabI (HAP28_12880). Alternatively: Butyryl-[acp] + NADP+ <=> But-2-enoyl-[acyl-carrier protein] + NADPH + H+ (R04430, EC 1.3.1.10). Catalysed by enoyl-[acyl-carrier protein] reductase I: fabI.
5) Butyryl-[acp] + Malonyl-[acyl-carrier protein] => 3-Oxohexanoyl-[acp]. Butyryl-[acp] + Malonyl-[acyl-carrier protein] <=> 3-Oxohexanoyl-[acp] + CO2 + Acyl-carrier protein (R04952, EC 2.3.1.179). Catalysed by 3-oxoacyl-[acyl-carrier-protein] synthase II: HAP28_22675.
6) 3-Oxohexanoyl-[acp] <=> (3R)-3-Hydroxyhexanoyl-[acyl-carrier protein]. (3R)-3-Hydroxyhexanoyl-[acyl-carrier protein] + NADP+ <=> 3-Oxohexanoyl-[acp] + NADPH + H+ (R04953, EC 1.1.1.100). Catalysed by 3-oxoacyl-[acyl-carrier protein] reductase: fabG, HAP28_22660.
7) (3R)-3-Hydroxyhexanoyl-[acyl-carrier protein] <=> trans-Hex-2-enoyl-[acp]. (3R)-3-Hydroxyhexanoyl-[acyl-carrier protein] <=> trans-Hex-2-enoyl-[acp] + H2O (R04954, EC 4.2.1.59). Catalysed by 3-hydroxyacyl-[acyl-carrier protein] dehydratase / trans-2-decenoyl-[acyl-carrier protein] isomerase: fabA; 3-hydroxyacyl-[acyl-carrier-protein] dehydratase: fabZ.
8) trans-Hex-2-enoyl-[acp] <=> Hexanoyl-[acp]. Hexanoyl-[acp] + NAD+ <=> trans-Hex-2-enoyl-[acp] + NADH + H+ (R04955, EC 1.3.1.9). Catalysed by enoyl-[acyl-carrier protein] reductase I: fabI. Alternatively: Hexanoyl-[acp] + NADP+ <=> trans-Hex-2-enoyl-[acp] + NADPH + H+ (R04956, EC 1.3.1.10). Catalysed by enoyl-[acyl-carrier protein] reductase I: fabI.
9) Hexanoyl-[acp] + Malonyl-[acyl-carrier protein] => 3-Oxooctanoyl-[acp]. Hexanoyl-[acp] + Malonyl-[acyl-carrier protein] <=> 3-Oxooctanoyl-[acp] + CO2 + Acyl-carrier protein (R04957, EC 2.3.1.179). Catalysed by 3-oxoacyl-[acyl-carrier-protein] synthase II: HAP28_22675.
10) 3-Oxooctanoyl-[acp] <=> (3R)-3-Hydroxyoctanoyl-[acyl-carrier protein]. (3R)-3-Hydroxyoctanoyl-[acyl-carrier protein] + NADP+ <=> 3-Oxooctanoyl-[acp] + NADPH + H+ (R04536, EC 1.1.1.100). Catalysed by 3-oxoacyl-[acyl-carrier protein] reductase: fabG, HAP28_22660.
11) (3R)-3-Hydroxyoctanoyl-[acyl-carrier protein] <=> trans-Oct-2-enoyl-[acp]. (3R)-3-Hydroxyoctanoyl-[acyl-carrier protein] <=> trans-Oct-2-enoyl-[acp] + H2O (R04537, EC 4.2.1.59). Catalysed by 3-hydroxyacyl-[acyl-carrier protein] dehydratase / trans-2-decenoyl-[acyl-carrier protein] isomerase: fabA; 3-hydroxyacyl-[acyl-carrier-protein] dehydratase: fabZ.
12) trans-Oct-2-enoyl-[acp] <=> Octanoyl-[acp]. Octanoyl-[acp] + NAD+ <=> trans-Oct-2-enoyl-[acp] + NADH + H+ (R04958, EC 1.3.1.9). Catalysed by enoyl-[acyl-carrier protein] reductase I: fabI. Alternatively: Octanoyl-[acp] + NADP+ <=> trans-Oct-2-enoyl-[acp] + NADPH + H+ (R04959, EC 1.3.1.10). Catalysed by enoyl-[acyl-carrier protein] reductase I: fabI.
13) Octanoyl-[acp] + Malonyl-[acyl-carrier protein] => 3-Oxodecanoyl-[acp]. Octanoyl-[acp] + Malonyl-[acyl-carrier protein] <=> 3-Oxodecanoyl-[acp] + CO2 + Acyl-carrier protein (R04960, EC 2.3.1.179). Catalysed by 3-oxoacyl-[acyl-carrier-protein] synthase II: HAP28_22675.
14) 3-Oxodecanoyl-[acp] <=> (3R)-3-Hydroxydecanoyl-[acyl-carrier protein]. (3R)-3-Hydroxydecanoyl-[acyl-carrier protein] + NADP+ <=> 3-Oxodecanoyl-[acp] + NADPH (R04534, EC 1.1.1.100). Catalysed by 3-oxoacyl-[acyl-carrier protein] reductase: fabG, HAP28_22660.
15) (3R)-3-Hydroxydecanoyl-[acyl-carrier protein] <=> trans-Dec-2-enoyl-[acp]. (3R)-3-Hydroxydecanoyl-[acyl-carrier protein] <=> trans-Dec-2-enoyl-[acp] + H2O (R04535, EC 4.2.1.59). Catalysed by 3-hydroxyacyl-[acyl-carrier protein] dehydratase / trans-2-decenoyl-[acyl-carrier protein] isomerase: fabA; 3-hydroxyacyl-[acyl-carrier-protein] dehydratase: fabZ.
16) trans-Dec-2-enoyl-[acp] <=> Decanoyl-[acp]. Decanoyl-[acp] + NAD+ <=> trans-Dec-2-enoyl-[acp] + NADH + H+ (R04961, EC 1.3.1.9). Catalysed by enoyl-[acyl-carrier protein] reductase I: fabI. Alternatively: Decanoyl-[acp] + NADP+ <=> trans-Dec-2-enoyl-[acp] + NADPH + H+ (R04962, EC 1.3.1.10). Catalysed by enoyl-[acyl-carrier protein] reductase I: fabI.
17) Decanoyl-[acp] + Malonyl-[acyl-carrier protein] => 3-Oxododecanoyl-[acp]. Decanoyl-[acp] + Malonyl-[acyl-carrier protein] <=> 3-Oxododecanoyl-[acp] + CO2 + Acyl-carrier protein (R04963, EC 2.3.1.179). Catalysed by 3-oxoacyl-[acyl-carrier-protein] synthase II: HAP28_22675.
18) 3-Oxododecanoyl-[acp] <=> (3R)-3-Hydroxydodecanoyl-[acyl-carrier protein]. (3R)-3-Hydroxydodecanoyl-[acyl-carrier protein] + NADP+ <=> 3-Oxododecanoyl-[acp] + NADPH + H+ (R04964, EC 1.1.1.100). Catalysed by 3-oxoacyl-[acyl-carrier protein] reductase: fabG, HAP28_22660.
19) (3R)-3-Hydroxydodecanoyl-[acyl-carrier protein] <=> trans-Dodec-2-enoyl-[acp]. (3R)-3-Hydroxydodecanoyl-[acyl-carrier protein] <=> trans-Dodec-2-enoyl-[acp] + H2O (R04965, EC 4.2.1.59). Catalysed by 3-hydroxyacyl-[acyl-carrier protein] dehydratase / trans-2-decenoyl-[acyl-carrier protein] isomerase: fabA; 3-hydroxyacyl-[acyl-carrier-protein] dehydratase: fabZ.
20) trans-Dodec-2-enoyl-[acp] <=> Dodecanoyl-[acyl-carrier protein]. Dodecanoyl-[acyl-carrier protein] + NAD+ <=> trans-Dodec-2-enoyl-[acp] + NADH + H+ (R04724, EC 1.3.1.9). Catalysed by enoyl-[acyl-carrier protein] reductase I: fabI. Alternatively: Dodecanoyl-[acyl-carrier protein] + NADP+ <=> trans-Dodec-2-enoyl-[acp] + NADPH + H+ (R04725, EC 1.3.1.10). Catalysed by enoyl-[acyl-carrier protein] reductase I: fabI.
21) Dodecanoyl-[acyl-carrier protein] + Malonyl-[acyl-carrier protein] => 3-Oxotetradecanoyl-[acp]. Dodecanoyl-[acyl-carrier protein] + Malonyl-[acyl-carrier protein] <=> 3-Oxotetradecanoyl-[acp] + CO2 + Acyl-carrier protein (R04726, EC 2.3.1.179). Catalysed by 3-oxoacyl-[acyl-carrier-protein] synthase II: HAP28_22675.
22) 3-Oxotetradecanoyl-[acp] <=> (3R)-3-Hydroxytetradecanoyl-[acyl-carrier protein]. (3R)-3-Hydroxytetradecanoyl-[acyl-carrier protein] + NADP+ <=> 3-Oxotetradecanoyl-[acp] + NADPH + H+ (R04566, EC 1.1.1.100). Catalysed by 3-oxoacyl-[acyl-carrier protein] reductase: fabG, HAP28_22660.
23) (3R)-3-Hydroxytetradecanoyl-[acyl-carrier protein] <=> trans-Tetradec-2-enoyl-[acp]. (3R)-3-Hydroxytetradecanoyl-[acyl-carrier protein] <=> trans-Tetradec-2-enoyl-[acp] + H2O (R04568, EC 4.2.1.59). Catalysed by 3-hydroxyacyl-[acyl-carrier protein] dehydratase / trans-2-decenoyl-[acyl-carrier protein] isomerase: fabA; 3-hydroxyacyl-[acyl-carrier-protein] dehydratase: fabZ.
24) trans-Tetradec-2-enoyl-[acp] <=> Tetradecanoyl-[acp]. Tetradecanoyl-[acp] + NAD+ <=> trans-Tetradec-2-enoyl-[acp] + NADH + H+ (R04966, EC 1.3.1.9). Catalysed by enoyl-[acyl-carrier protein] reductase I: fabI. Alternatively: Tetradecanoyl-[acp] + NADP+ <=> trans-Tetradec-2-enoyl-[acp] + NADPH + H+ (R04967, EC 1.3.1.10). Catalysed by enoyl-[acyl-carrier protein] reductase I: fabI.
25) Tetradecanoyl-[acp] + Malonyl-[acyl-carrier protein] => 3-Oxohexadecanoyl-[acp]. Tetradecanoyl-[acp] + Malonyl-[acyl-carrier protein] <=> 3-Oxohexadecanoyl-[acp] + CO2 + Acyl-carrier protein (R04968, EC 2.3.1.179). Catalysed by 3-oxoacyl-[acyl-carrier-protein] synthase II: HAP28_22675.
26) 3-Oxohexadecanoyl-[acp] <=> (3R)-3-Hydroxypalmitoyl-[acyl-carrier protein]. (3R)-3-Hydroxypalmitoyl-[acyl-carrier protein] + NADP+ <=> 3-Oxohexadecanoyl-[acp] + NADPH + H+ (R04543, EC 1.1.1.100). Catalysed by 3-oxoacyl-[acyl-carrier protein] reductase: fabG, HAP28_22660.
27) (3R)-3-Hydroxypalmitoyl-[acyl-carrier protein] <=> trans-Hexadec-2-enoyl-[acp]. (3R)-3-Hydroxypalmitoyl-[acyl-carrier protein] <=> trans-Hexadec-2-enoyl-[acp] + H2O (R04544, EC 4.2.1.59). Catalysed by 3-hydroxyacyl-[acyl-carrier protein] dehydratase / trans-2-decenoyl-[acyl-carrier protein] isomerase: fabA; 3-hydroxyacyl-[acyl-carrier-protein] dehydratase: fabZ.
28) trans-Hexadec-2-enoyl-[acp] <=> Hexadecanoyl-[acp]. Hexadecanoyl-[acp] + NAD+ <=> trans-Hexadec-2-enoyl-[acp] + NADH + H+ (R04969, EC 1.3.1.9). Catalysed by enoyl-[acyl-carrier protein] reductase I: fabI. Alternatively: Hexadecanoyl-[acp] + NADP+ <=> trans-Hexadec-2-enoyl-[acp] + NADPH + H+ (R04970, EC 1.3.1.10). Catalysed by enoyl-[acyl-carrier protein] reductase I: fabI.

Fatty acid biosynthesis, initiation (module M00082, partly present):
1) Acetyl-CoA <=> Malonyl-CoA. ATP + Acetyl-CoA + HCO3- <=> ADP + Orthophosphate + Malonyl-CoA (R00742, EC 6.4.1.2). Catalysed by acetyl-CoA carboxylase, biotin carboxylase subunit: accC (HAP28_02540); acetyl-CoA carboxylase carboxyl transferase subunit beta: accD (HAP28_17415); acetyl-CoA carboxylase biotin carboxyl carrier protein: accB (HAP28_02545).
2) Malonyl-CoA => Malonyl-[acyl-carrier protein]. Malonyl-CoA + Acyl-carrier protein <=> CoA + Malonyl-[acyl-carrier protein] (R01626, EC 2.3.1.39). Catalysed by [acyl-carrier-protein] S-malonyltransferase: fabD (HAP28_10325).
3) From the substrate of step 1: Acetyl-CoA => Acetyl-[acyl-carrier protein]. Reaction R01624.
4) Acetyl-[acyl-carrier protein] + Malonyl-[acyl-carrier protein] => Acetoacetyl-[acp]. Reaction R04355 (HAP28_22675), as in step 1 of module M00083.
- Alternative to steps 3-4: Acetyl-CoA + Malonyl-[acyl-carrier protein] => Acetoacetyl-[acp]. Acetyl-CoA + Malonyl-[acyl-carrier protein] <=> Acetoacetyl-[acp] + CoA + CO2 (R10707, EC 2.3.1.180). Catalysed by 3-oxoacyl-[acyl-carrier-protein] synthase III: fabH (HAP28_10320).

Further reactions:
- Hexadecanoic acid => Palmitoyl-CoA. ATP + Hexadecanoic acid + CoA <=> AMP + Palmitoyl-CoA + Diphosphate (R01280, EC 6.2.1.3). Catalysed by long-chain-fatty-acid---CoA ligase: fadD (HAP28_14910).
- Acyl-[acyl-carrier protein] + Malonyl-[acyl-carrier protein] => 3-Oxoacyl-[acyl-carrier protein]. Acyl-[acyl-carrier protein] + Malonyl-[acyl-carrier protein] <=> 3-Oxoacyl-[acyl-carrier protein] + CO2 + Acyl-carrier protein (R02768, EC 2.3.1.179). Catalysed by 3-oxoacyl-[acyl-carrier-protein] synthase II: HAP28_22675.
- 3-Oxoacyl-[acyl-carrier protein] <=> (3R)-3-Hydroxyacyl-[acyl-carrier protein]. (3R)-3-Hydroxyacyl-[acyl-carrier protein] + NADP+ <=> 3-Oxoacyl-[acyl-carrier protein] + NADPH + H+ (R02767, EC 1.1.1.100). Catalysed by 3-oxoacyl-[acyl-carrier protein] reductase: fabG, HAP28_22660.
- (3R)-3-Hydroxyacyl-[acyl-carrier protein] <=> trans-2,3-Dehydroacyl-[acyl-carrier protein]. (3R)-3-Hydroxyacyl-[acyl-carrier protein] <=> trans-2,3-Dehydroacyl-[acyl-carrier protein] + H2O (R10208, EC 4.2.1.59). Catalysed by 3-hydroxyacyl-[acyl-carrier protein] dehydratase / trans-2-decenoyl-[acyl-carrier protein] isomerase: fabA; 3-hydroxyacyl-[acyl-carrier-protein] dehydratase: fabZ.
- trans-2,3-Dehydroacyl-[acyl-carrier protein] <=> Acyl-[acyl-carrier protein]. Acyl-[acyl-carrier protein] + NAD+ <=> trans-2,3-Dehydroacyl-[acyl-carrier protein] + NADH + H+ (R01403, EC 1.3.1.9). Catalysed by enoyl-[acyl-carrier protein] reductase I: fabI.
- trans-2,3-Dehydroacyl-[acyl-carrier protein] <=> Acyl-[acyl-carrier protein]. Acyl-[acyl-carrier protein] + NADP+ <=> trans-2,3-Dehydroacyl-[acyl-carrier protein] + NADPH + H+ (R01404, EC 1.3.1.10). Catalysed by enoyl-[acyl-carrier protein] reductase I: fabI.
- Hexadecanoyl-[acp] + Malonyl-[acyl-carrier protein] => 3-Oxostearoyl-[acp]. Hexadecanoyl-[acp] + Malonyl-[acyl-carrier protein] <=> 3-Oxostearoyl-[acp] + Acyl-carrier protein + CO2 (R07762, EC 2.3.1.179). Catalysed by 3-oxoacyl-[acyl-carrier-protein] synthase II: HAP28_22675.
- 3-Oxostearoyl-[acp] <=> (3R)-3-Hydroxyoctadecanoyl-[acyl-carrier protein]. 3-Oxostearoyl-[acp] + NADPH + H+ <=> (3R)-3-Hydroxyoctadecanoyl-[acyl-carrier protein] + NADP+ (R07763, EC 1.1.1.100). Catalysed by 3-oxoacyl-[acyl-carrier protein] reductase: fabG, HAP28_22660.
- (3R)-3-Hydroxyoctadecanoyl-[acyl-carrier protein] <=> (2E)-Octadecenoyl-[acp]. (3R)-3-Hydroxyoctadecanoyl-[acyl-carrier protein] <=> (2E)-Octadecenoyl-[acp] + H2O (R07764, EC 2.3.1.-, 4.2.1.-). Catalysed by 3-hydroxyacyl-[acyl-carrier-protein] dehydratase: fabZ.
- (2E)-Octadecenoyl-[acp] <=> Octadecanoyl-[acyl-carrier protein]. (2E)-Octadecenoyl-[acp] + NADH + H+ <=> Octadecanoyl-[acyl-carrier protein] + NAD+ (R07765, EC 1.3.1.9). Catalysed by enoyl-[acyl-carrier protein] reductase I: fabI.
- trans-Dec-2-enoyl-[acp] <=> cis-Dec-3-enoyl-[acp] (R07639, EC 5.3.3.14). Catalysed by 3-hydroxyacyl-[acyl-carrier protein] dehydratase / trans-2-decenoyl-[acyl-carrier protein] isomerase: fabA.
- Long-chain fatty acid => Long-chain acyl-CoA. ATP + Long-chain fatty acid + CoA <=> AMP + Diphosphate + Long-chain acyl-CoA (R00390, EC 6.2.1.3). Catalysed by long-chain-fatty-acid---CoA ligase: fadD.

Modules complete in this genome:
- beta-Oxidation, acyl-CoA synthesis (M00086)
- Fatty acid biosynthesis, elongation (M00083)
